modelSCE_galactosidase (edkerk/pcSecYeastSpecies): Reactions with no subsystem (part 109 of 120)
Organism: Saccharomyces cerevisiae S288C
21264 reactions and 874 genes.

reaction | equation | compartment | EC | gene rule | PMID
r_YLR078C_peptide_translation | 982 H2O + 491 ATP + 491 GTP + 15 Ala-tRNA(Ala) + 10 Arg-tRNA(Arg) + 20 Asn-tRNA(Asn) + 10 Asp-tRNA(Asp) + 18 Gln-tRNA(Gln) + 16 Glu-tRNA(Glu) + 16 Gly-tRNA(Gly) + 4 His-tRNA(His) + 14 Ile-tRNA(Ile) + 26 Leu-tRNA(Leu) + 19 Lys-tRNA(Lys) + 6 Met-tRNA(Met) + 10 Phe-tRNA(Phe) + 4 Pro-tRNA(Pro) + 21 Ser-tRNA(Ser) + 13 Thr-tRNA(Thr) + 2 Trp-tRNA(Trp) + 8 Tyr-tRNA(Tyr) + 13 Val-tRNA(Val) → 982 H+ + 982 phosphate + 491 ADP + 491 GDP + 15 tRNA(Ala) + 10 tRNA(Arg) + 20 tRNA(Asn) + 10 tRNA(Asp) + 18 tRNA(Gln) + 16 tRNA(Glu) + 16 tRNA(Gly) + 4 tRNA(His) + 14 tRNA(Ile) + 26 tRNA(Leu) + 19 tRNA(Lys) + 6 tRNA(Met) + 10 tRNA(Phe) + 4 tRNA(Pro) + 21 tRNA(Ser) + 13 tRNA(Thr) + 2 tRNA(Trp) + 8 tRNA(Tyr) + 13 tRNA(Val) + YLR078C_peptide | cytoplasm | - | - | -
r_YLR088W_peptide_translation | 2462 H2O + 1231 ATP + 1231 GTP + 41 Ala-tRNA(Ala) + 23 Arg-tRNA(Arg) + 32 Asn-tRNA(Asn) + 19 Asp-tRNA(Asp) + 6 Cys-tRNA(Cys) + 16 Gln-tRNA(Gln) + 36 Glu-tRNA(Glu) + 31 Gly-tRNA(Gly) + 13 His-tRNA(His) + 48 Ile-tRNA(Ile) + 78 Leu-tRNA(Leu) + 23 Lys-tRNA(Lys) + 20 Met-tRNA(Met) + 40 Phe-tRNA(Phe) + 24 Pro-tRNA(Pro) + 66 Ser-tRNA(Ser) + 27 Thr-tRNA(Thr) + 15 Trp-tRNA(Trp) + 18 Tyr-tRNA(Tyr) + 39 Val-tRNA(Val) → 2462 H+ + 2462 phosphate + 1231 ADP + 1231 GDP + 41 tRNA(Ala) + 23 tRNA(Arg) + 32 tRNA(Asn) + 19 tRNA(Asp) + 6 tRNA(Cys) + 16 tRNA(Gln) + 36 tRNA(Glu) + 31 tRNA(Gly) + 13 tRNA(His) + 48 tRNA(Ile) + 78 tRNA(Leu) + 23 tRNA(Lys) + 20 tRNA(Met) + 40 tRNA(Phe) + 24 tRNA(Pro) + 66 tRNA(Ser) + 27 tRNA(Thr) + 15 tRNA(Trp) + 18 tRNA(Tyr) + 39 tRNA(Val) + YLR088W_peptide | cytoplasm | - | - | -
r_YLR166C_peptide_translation | 3490 H2O + 1745 ATP + 1745 GTP + 29 Ala-tRNA(Ala) + 26 Arg-tRNA(Arg) + 73 Asn-tRNA(Asn) + 51 Asp-tRNA(Asp) + 4 Cys-tRNA(Cys) + 37 Gln-tRNA(Gln) + 62 Glu-tRNA(Glu) + 21 Gly-tRNA(Gly) + 17 His-tRNA(His) + 79 Ile-tRNA(Ile) + 108 Leu-tRNA(Leu) + 75 Lys-tRNA(Lys) + 16 Met-tRNA(Met) + 47 Phe-tRNA(Phe) + 16 Pro-tRNA(Pro) + 79 Ser-tRNA(Ser) + 51 Thr-tRNA(Thr) + 5 Trp-tRNA(Trp) + 25 Tyr-tRNA(Tyr) + 51 Val-tRNA(Val) → 3490 H+ + 3490 phosphate + 1745 ADP + 1745 GDP + 29 tRNA(Ala) + 26 tRNA(Arg) + 73 tRNA(Asn) + 51 tRNA(Asp) + 4 tRNA(Cys) + 37 tRNA(Gln) + 62 tRNA(Glu) + 21 tRNA(Gly) + 17 tRNA(His) + 79 tRNA(Ile) + 108 tRNA(Leu) + 75 tRNA(Lys) + 16 tRNA(Met) + 47 tRNA(Phe) + 16 tRNA(Pro) + 79 tRNA(Ser) + 51 tRNA(Thr) + 5 tRNA(Trp) + 25 tRNA(Tyr) + 51 tRNA(Val) + YLR166C_peptide | cytoplasm | - | - | -
r_YLR170C_peptide_translation | 630 H2O + 315 ATP + 315 GTP + 6 Ala-tRNA(Ala) + 7 Arg-tRNA(Arg) + 8 Asn-tRNA(Asn) + 10 Asp-tRNA(Asp) + 3 Cys-tRNA(Cys) + 2 Gln-tRNA(Gln) + 11 Glu-tRNA(Glu) + 5 Gly-tRNA(Gly) + 4 His-tRNA(His) + 13 Ile-tRNA(Ile) + 16 Leu-tRNA(Leu) + 13 Lys-tRNA(Lys) + 10 Met-tRNA(Met) + 5 Phe-tRNA(Phe) + 3 Pro-tRNA(Pro) + 9 Ser-tRNA(Ser) + 10 Thr-tRNA(Thr) + Trp-tRNA(Trp) + 8 Tyr-tRNA(Tyr) + 13 Val-tRNA(Val) → 630 H+ + 630 phosphate + 315 ADP + 315 GDP + 6 tRNA(Ala) + 7 tRNA(Arg) + 8 tRNA(Asn) + 10 tRNA(Asp) + 3 tRNA(Cys) + 2 tRNA(Gln) + 11 tRNA(Glu) + 5 tRNA(Gly) + 4 tRNA(His) + 13 tRNA(Ile) + 16 tRNA(Leu) + 13 tRNA(Lys) + 10 tRNA(Met) + 5 tRNA(Phe) + 3 tRNA(Pro) + 9 tRNA(Ser) + 10 tRNA(Thr) + tRNA(Trp) + 8 tRNA(Tyr) + 13 tRNA(Val) + YLR170C_peptide | cytoplasm | - | - | -
r_YLR207W_peptide_translation | 3338 H2O + 1669 ATP + 1669 GTP + 70 Ala-tRNA(Ala) + 41 Arg-tRNA(Arg) + 54 Asn-tRNA(Asn) + 42 Asp-tRNA(Asp) + 7 Cys-tRNA(Cys) + 53 Gln-tRNA(Gln) + 50 Glu-tRNA(Glu) + 44 Gly-tRNA(Gly) + 22 His-tRNA(His) + 51 Ile-tRNA(Ile) + 74 Leu-tRNA(Leu) + 41 Lys-tRNA(Lys) + 25 Met-tRNA(Met) + 35 Phe-tRNA(Phe) + 30 Pro-tRNA(Pro) + 58 Ser-tRNA(Ser) + 39 Thr-tRNA(Thr) + 13 Trp-tRNA(Trp) + 49 Tyr-tRNA(Tyr) + 36 Val-tRNA(Val) → 3338 H+ + 3338 phosphate + 1669 ADP + 1669 GDP + 70 tRNA(Ala) + 41 tRNA(Arg) + 54 tRNA(Asn) + 42 tRNA(Asp) + 7 tRNA(Cys) + 53 tRNA(Gln) + 50 tRNA(Glu) + 44 tRNA(Gly) + 22 tRNA(His) + 51 tRNA(Ile) + 74 tRNA(Leu) + 41 tRNA(Lys) + 25 tRNA(Met) + 35 tRNA(Phe) + 30 tRNA(Pro) + 58 tRNA(Ser) + 39 tRNA(Thr) + 13 tRNA(Trp) + 49 tRNA(Tyr) + 36 tRNA(Val) + YLR207W_peptide | cytoplasm | - | - | -
r_YLR208W_peptide_translation | 1194 H2O + 597 ATP + 597 GTP + 23 Ala-tRNA(Ala) + 8 Arg-tRNA(Arg) + 13 Asn-tRNA(Asn) + 17 Asp-tRNA(Asp) + 3 Cys-tRNA(Cys) + 7 Gln-tRNA(Gln) + 23 Glu-tRNA(Glu) + 22 Gly-tRNA(Gly) + 12 His-tRNA(His) + 16 Ile-tRNA(Ile) + 24 Leu-tRNA(Leu) + 20 Lys-tRNA(Lys) + 2 Met-tRNA(Met) + 5 Phe-tRNA(Phe) + 10 Pro-tRNA(Pro) + 26 Ser-tRNA(Ser) + 18 Thr-tRNA(Thr) + 15 Trp-tRNA(Trp) + 7 Tyr-tRNA(Tyr) + 27 Val-tRNA(Val) → 1194 H+ + 1194 phosphate + 597 ADP + 597 GDP + 23 tRNA(Ala) + 8 tRNA(Arg) + 13 tRNA(Asn) + 17 tRNA(Asp) + 3 tRNA(Cys) + 7 tRNA(Gln) + 23 tRNA(Glu) + 22 tRNA(Gly) + 12 tRNA(His) + 16 tRNA(Ile) + 24 tRNA(Leu) + 20 tRNA(Lys) + 2 tRNA(Met) + 5 tRNA(Phe) + 10 tRNA(Pro) + 26 tRNA(Ser) + 18 tRNA(Thr) + 15 tRNA(Trp) + 7 tRNA(Tyr) + 27 tRNA(Val) + YLR208W_peptide | cytoplasm | - | - | -
r_YLR292C_peptide_translation | 778 H2O + 389 ATP + 389 GTP + 20 Ala-tRNA(Ala) + 9 Arg-tRNA(Arg) + 12 Asn-tRNA(Asn) + 8 Asp-tRNA(Asp) + 3 Cys-tRNA(Cys) + 9 Gln-tRNA(Gln) + 17 Glu-tRNA(Glu) + 8 Gly-tRNA(Gly) + 2 His-tRNA(His) + 11 Ile-tRNA(Ile) + 32 Leu-tRNA(Leu) + 13 Lys-tRNA(Lys) + 7 Met-tRNA(Met) + 6 Phe-tRNA(Phe) + 7 Pro-tRNA(Pro) + 8 Ser-tRNA(Ser) + 11 Thr-tRNA(Thr) + 2 Trp-tRNA(Trp) + 2 Tyr-tRNA(Tyr) + 7 Val-tRNA(Val) → 778 H+ + 778 phosphate + 389 ADP + 389 GDP + 20 tRNA(Ala) + 9 tRNA(Arg) + 12 tRNA(Asn) + 8 tRNA(Asp) + 3 tRNA(Cys) + 9 tRNA(Gln) + 17 tRNA(Glu) + 8 tRNA(Gly) + 2 tRNA(His) + 11 tRNA(Ile) + 32 tRNA(Leu) + 13 tRNA(Lys) + 7 tRNA(Met) + 6 tRNA(Phe) + 7 tRNA(Pro) + 8 tRNA(Ser) + 11 tRNA(Thr) + 2 tRNA(Trp) + 2 tRNA(Tyr) + 7 tRNA(Val) + YLR292C_peptide | cytoplasm | - | - | -
r_YLR378C_peptide_translation | 1926 H2O + 963 ATP + 963 GTP + 34 Ala-tRNA(Ala) + 19 Arg-tRNA(Arg) + 13 Asn-tRNA(Asn) + 11 Asp-tRNA(Asp) + 3 Cys-tRNA(Cys) + 23 Gln-tRNA(Gln) + 19 Glu-tRNA(Glu) + 40 Gly-tRNA(Gly) + His-tRNA(His) + 47 Ile-tRNA(Ile) + 66 Leu-tRNA(Leu) + 22 Lys-tRNA(Lys) + 15 Met-tRNA(Met) + 29 Phe-tRNA(Phe) + 24 Pro-tRNA(Pro) + 36 Ser-tRNA(Ser) + 30 Thr-tRNA(Thr) + 5 Trp-tRNA(Trp) + 18 Tyr-tRNA(Tyr) + 26 Val-tRNA(Val) → 1926 H+ + 1926 phosphate + 963 ADP + 963 GDP + 34 tRNA(Ala) + 19 tRNA(Arg) + 13 tRNA(Asn) + 11 tRNA(Asp) + 3 tRNA(Cys) + 23 tRNA(Gln) + 19 tRNA(Glu) + 40 tRNA(Gly) + tRNA(His) + 47 tRNA(Ile) + 66 tRNA(Leu) + 22 tRNA(Lys) + 15 tRNA(Met) + 29 tRNA(Phe) + 24 tRNA(Pro) + 36 tRNA(Ser) + 30 tRNA(Thr) + 5 tRNA(Trp) + 18 tRNA(Tyr) + 26 tRNA(Val) + YLR378C_peptide | cytoplasm | - | - | -
r_YLR459W_peptide_translation | 1582 H2O + 791 ATP + 791 GTP + 23 Ala-tRNA(Ala) + 10 Arg-tRNA(Arg) + 16 Asn-tRNA(Asn) + 8 Asp-tRNA(Asp) + 4 Cys-tRNA(Cys) + 12 Gln-tRNA(Gln) + 7 Glu-tRNA(Glu) + 18 Gly-tRNA(Gly) + 6 His-tRNA(His) + 44 Ile-tRNA(Ile) + 66 Leu-tRNA(Leu) + 12 Lys-tRNA(Lys) + 6 Met-tRNA(Met) + 37 Phe-tRNA(Phe) + 19 Pro-tRNA(Pro) + 39 Ser-tRNA(Ser) + 15 Thr-tRNA(Thr) + 8 Trp-tRNA(Trp) + 20 Tyr-tRNA(Tyr) + 25 Val-tRNA(Val) → 1582 H+ + 1582 phosphate + 791 ADP + 791 GDP + 23 tRNA(Ala) + 10 tRNA(Arg) + 16 tRNA(Asn) + 8 tRNA(Asp) + 4 tRNA(Cys) + 12 tRNA(Gln) + 7 tRNA(Glu) + 18 tRNA(Gly) + 6 tRNA(His) + 44 tRNA(Ile) + 66 tRNA(Leu) + 12 tRNA(Lys) + 6 tRNA(Met) + 37 tRNA(Phe) + 19 tRNA(Pro) + 39 tRNA(Ser) + 15 tRNA(Thr) + 8 tRNA(Trp) + 20 tRNA(Tyr) + 25 tRNA(Val) + YLR459W_peptide | cytoplasm | - | - | -
r_YML012W_peptide_translation | 850 H2O + 425 ATP + 425 GTP + 13 Ala-tRNA(Ala) + 18 Arg-tRNA(Arg) + 11 Asn-tRNA(Asn) + 15 Asp-tRNA(Asp) + 2 Cys-tRNA(Cys) + 9 Gln-tRNA(Gln) + 17 Glu-tRNA(Glu) + 10 Gly-tRNA(Gly) + 3 His-tRNA(His) + 15 Ile-tRNA(Ile) + 20 Leu-tRNA(Leu) + 9 Lys-tRNA(Lys) + 2 Met-tRNA(Met) + 9 Phe-tRNA(Phe) + 3 Pro-tRNA(Pro) + 15 Ser-tRNA(Ser) + 11 Thr-tRNA(Thr) + 3 Trp-tRNA(Trp) + 5 Tyr-tRNA(Tyr) + 22 Val-tRNA(Val) → 850 H+ + 850 phosphate + 425 ADP + 425 GDP + 13 tRNA(Ala) + 18 tRNA(Arg) + 11 tRNA(Asn) + 15 tRNA(Asp) + 2 tRNA(Cys) + 9 tRNA(Gln) + 17 tRNA(Glu) + 10 tRNA(Gly) + 3 tRNA(His) + 15 tRNA(Ile) + 20 tRNA(Leu) + 9 tRNA(Lys) + 2 tRNA(Met) + 9 tRNA(Phe) + 3 tRNA(Pro) + 15 tRNA(Ser) + 11 tRNA(Thr) + 3 tRNA(Trp) + 5 tRNA(Tyr) + 22 tRNA(Val) + YML012W_peptide | cytoplasm | - | - | -
r_YML013W_peptide_translation | 2342 H2O + 1171 ATP + 1171 GTP + 28 Ala-tRNA(Ala) + 25 Arg-tRNA(Arg) + 29 Asn-tRNA(Asn) + 34 Asp-tRNA(Asp) + 6 Cys-tRNA(Cys) + 22 Gln-tRNA(Gln) + 53 Glu-tRNA(Glu) + 23 Gly-tRNA(Gly) + 14 His-tRNA(His) + 33 Ile-tRNA(Ile) + 74 Leu-tRNA(Leu) + 42 Lys-tRNA(Lys) + 12 Met-tRNA(Met) + 30 Phe-tRNA(Phe) + 34 Pro-tRNA(Pro) + 40 Ser-tRNA(Ser) + 38 Thr-tRNA(Thr) + 7 Trp-tRNA(Trp) + 12 Tyr-tRNA(Tyr) + 29 Val-tRNA(Val) → 2342 H+ + 2342 phosphate + 1171 ADP + 1171 GDP + 28 tRNA(Ala) + 25 tRNA(Arg) + 29 tRNA(Asn) + 34 tRNA(Asp) + 6 tRNA(Cys) + 22 tRNA(Gln) + 53 tRNA(Glu) + 23 tRNA(Gly) + 14 tRNA(His) + 33 tRNA(Ile) + 74 tRNA(Leu) + 42 tRNA(Lys) + 12 tRNA(Met) + 30 tRNA(Phe) + 34 tRNA(Pro) + 40 tRNA(Ser) + 38 tRNA(Thr) + 7 tRNA(Trp) + 12 tRNA(Tyr) + 29 tRNA(Val) + YML013W_peptide | cytoplasm | - | - | -
r_YML019W_peptide_translation | 1334 H2O + 667 ATP + 667 GTP + 17 Ala-tRNA(Ala) + 6 Arg-tRNA(Arg) + 17 Asn-tRNA(Asn) + 11 Asp-tRNA(Asp) + 7 Cys-tRNA(Cys) + 14 Gln-tRNA(Gln) + 10 Glu-tRNA(Glu) + 14 Gly-tRNA(Gly) + 5 His-tRNA(His) + 31 Ile-tRNA(Ile) + 32 Leu-tRNA(Leu) + 20 Lys-tRNA(Lys) + 11 Met-tRNA(Met) + 27 Phe-tRNA(Phe) + 16 Pro-tRNA(Pro) + 28 Ser-tRNA(Ser) + 15 Thr-tRNA(Thr) + 5 Trp-tRNA(Trp) + 18 Tyr-tRNA(Tyr) + 29 Val-tRNA(Val) → 1334 H+ + 1334 phosphate + 667 ADP + 667 GDP + 17 tRNA(Ala) + 6 tRNA(Arg) + 17 tRNA(Asn) + 11 tRNA(Asp) + 7 tRNA(Cys) + 14 tRNA(Gln) + 10 tRNA(Glu) + 14 tRNA(Gly) + 5 tRNA(His) + 31 tRNA(Ile) + 32 tRNA(Leu) + 20 tRNA(Lys) + 11 tRNA(Met) + 27 tRNA(Phe) + 16 tRNA(Pro) + 28 tRNA(Ser) + 15 tRNA(Thr) + 5 tRNA(Trp) + 18 tRNA(Tyr) + 29 tRNA(Val) + YML019W_peptide | cytoplasm | - | - | -
r_YML029W_peptide_translation | 3358 H2O + 1679 ATP + 1679 GTP + 33 Ala-tRNA(Ala) + 37 Arg-tRNA(Arg) + 61 Asn-tRNA(Asn) + 50 Asp-tRNA(Asp) + 8 Cys-tRNA(Cys) + 37 Gln-tRNA(Gln) + 65 Glu-tRNA(Glu) + 29 Gly-tRNA(Gly) + 19 His-tRNA(His) + 70 Ile-tRNA(Ile) + 89 Leu-tRNA(Leu) + 41 Lys-tRNA(Lys) + 12 Met-tRNA(Met) + 44 Phe-tRNA(Phe) + 46 Pro-tRNA(Pro) + 68 Ser-tRNA(Ser) + 44 Thr-tRNA(Thr) + 10 Trp-tRNA(Trp) + 34 Tyr-tRNA(Tyr) + 42 Val-tRNA(Val) → 3358 H+ + 3358 phosphate + 1679 ADP + 1679 GDP + 33 tRNA(Ala) + 37 tRNA(Arg) + 61 tRNA(Asn) + 50 tRNA(Asp) + 8 tRNA(Cys) + 37 tRNA(Gln) + 65 tRNA(Glu) + 29 tRNA(Gly) + 19 tRNA(His) + 70 tRNA(Ile) + 89 tRNA(Leu) + 41 tRNA(Lys) + 12 tRNA(Met) + 44 tRNA(Phe) + 46 tRNA(Pro) + 68 tRNA(Ser) + 44 tRNA(Thr) + 10 tRNA(Trp) + 34 tRNA(Tyr) + 42 tRNA(Val) + YML029W_peptide | cytoplasm | - | - | -
r_YML055W_peptide_translation | 718 H2O + 359 ATP + 359 GTP + 11 Ala-tRNA(Ala) + 6 Arg-tRNA(Arg) + 10 Asn-tRNA(Asn) + 6 Asp-tRNA(Asp) + 6 Gln-tRNA(Gln) + 16 Glu-tRNA(Glu) + 8 Gly-tRNA(Gly) + His-tRNA(His) + 7 Ile-tRNA(Ile) + 21 Leu-tRNA(Leu) + 22 Lys-tRNA(Lys) + 2 Met-tRNA(Met) + 12 Phe-tRNA(Phe) + 4 Pro-tRNA(Pro) + 12 Ser-tRNA(Ser) + 5 Thr-tRNA(Thr) + 2 Trp-tRNA(Trp) + 13 Tyr-tRNA(Tyr) + 15 Val-tRNA(Val) → 718 H+ + 718 phosphate + 359 ADP + 359 GDP + 11 tRNA(Ala) + 6 tRNA(Arg) + 10 tRNA(Asn) + 6 tRNA(Asp) + 6 tRNA(Gln) + 16 tRNA(Glu) + 8 tRNA(Gly) + tRNA(His) + 7 tRNA(Ile) + 21 tRNA(Leu) + 22 tRNA(Lys) + 2 tRNA(Met) + 12 tRNA(Phe) + 4 tRNA(Pro) + 12 tRNA(Ser) + 5 tRNA(Thr) + 2 tRNA(Trp) + 13 tRNA(Tyr) + 15 tRNA(Val) + YML055W_peptide | cytoplasm | - | - | -
r_YML077W_peptide_translation | 642 H2O + 321 ATP + 321 GTP + 6 Ala-tRNA(Ala) + 8 Arg-tRNA(Arg) + 12 Asn-tRNA(Asn) + 6 Asp-tRNA(Asp) + 3 Cys-tRNA(Cys) + 8 Gln-tRNA(Gln) + 7 Glu-tRNA(Glu) + 8 Gly-tRNA(Gly) + 3 His-tRNA(His) + 12 Ile-tRNA(Ile) + 13 Leu-tRNA(Leu) + 9 Lys-tRNA(Lys) + 5 Met-tRNA(Met) + 9 Phe-tRNA(Phe) + 2 Pro-tRNA(Pro) + 19 Ser-tRNA(Ser) + 9 Thr-tRNA(Thr) + 3 Trp-tRNA(Trp) + 10 Tyr-tRNA(Tyr) + 8 Val-tRNA(Val) → 642 H+ + 642 phosphate + 321 ADP + 321 GDP + 6 tRNA(Ala) + 8 tRNA(Arg) + 12 tRNA(Asn) + 6 tRNA(Asp) + 3 tRNA(Cys) + 8 tRNA(Gln) + 7 tRNA(Glu) + 8 tRNA(Gly) + 3 tRNA(His) + 12 tRNA(Ile) + 13 tRNA(Leu) + 9 tRNA(Lys) + 5 tRNA(Met) + 9 tRNA(Phe) + 2 tRNA(Pro) + 19 tRNA(Ser) + 9 tRNA(Thr) + 3 tRNA(Trp) + 10 tRNA(Tyr) + 8 tRNA(Val) + YML077W_peptide | cytoplasm | - | - | -
r_YML105C_peptide_translation | 1098 H2O + 549 ATP + 549 GTP + 13 Ala-tRNA(Ala) + 17 Arg-tRNA(Arg) + 18 Asn-tRNA(Asn) + 14 Asp-tRNA(Asp) + 3 Cys-tRNA(Cys) + 7 Gln-tRNA(Gln) + 25 Glu-tRNA(Glu) + 15 Gly-tRNA(Gly) + 5 His-tRNA(His) + 17 Ile-tRNA(Ile) + 19 Leu-tRNA(Leu) + 29 Lys-tRNA(Lys) + 9 Met-tRNA(Met) + 14 Phe-tRNA(Phe) + 23 Pro-tRNA(Pro) + 14 Ser-tRNA(Ser) + 11 Thr-tRNA(Thr) + 6 Tyr-tRNA(Tyr) + 15 Val-tRNA(Val) → 1098 H+ + 1098 phosphate + 549 ADP + 549 GDP + 13 tRNA(Ala) + 17 tRNA(Arg) + 18 tRNA(Asn) + 14 tRNA(Asp) + 3 tRNA(Cys) + 7 tRNA(Gln) + 25 tRNA(Glu) + 15 tRNA(Gly) + 5 tRNA(His) + 17 tRNA(Ile) + 19 tRNA(Leu) + 29 tRNA(Lys) + 9 tRNA(Met) + 14 tRNA(Phe) + 23 tRNA(Pro) + 14 tRNA(Ser) + 11 tRNA(Thr) + 6 tRNA(Tyr) + 15 tRNA(Val) + YML105C_peptide | cytoplasm | - | - | -
r_YML115C_peptide_translation | 2146 H2O + 1073 ATP + 1073 GTP + 29 Ala-tRNA(Ala) + 27 Arg-tRNA(Arg) + 26 Asn-tRNA(Asn) + 42 Asp-tRNA(Asp) + 3 Cys-tRNA(Cys) + 21 Gln-tRNA(Gln) + 36 Glu-tRNA(Glu) + 34 Gly-tRNA(Gly) + 14 His-tRNA(His) + 33 Ile-tRNA(Ile) + 51 Leu-tRNA(Leu) + 31 Lys-tRNA(Lys) + 14 Met-tRNA(Met) + 25 Phe-tRNA(Phe) + 23 Pro-tRNA(Pro) + 43 Ser-tRNA(Ser) + 22 Thr-tRNA(Thr) + 7 Trp-tRNA(Trp) + 26 Tyr-tRNA(Tyr) + 29 Val-tRNA(Val) → 2146 H+ + 2146 phosphate + 1073 ADP + 1073 GDP + 29 tRNA(Ala) + 27 tRNA(Arg) + 26 tRNA(Asn) + 42 tRNA(Asp) + 3 tRNA(Cys) + 21 tRNA(Gln) + 36 tRNA(Glu) + 34 tRNA(Gly) + 14 tRNA(His) + 33 tRNA(Ile) + 51 tRNA(Leu) + 31 tRNA(Lys) + 14 tRNA(Met) + 25 tRNA(Phe) + 23 tRNA(Pro) + 43 tRNA(Ser) + 22 tRNA(Thr) + 7 tRNA(Trp) + 26 tRNA(Tyr) + 29 tRNA(Val) + YML115C_peptide | cytoplasm | - | - | -
r_YMR022W_peptide_translation | 666 H2O + 333 ATP + 333 GTP + 7 Ala-tRNA(Ala) + 5 Arg-tRNA(Arg) + 9 Asn-tRNA(Asn) + 9 Asp-tRNA(Asp) + 3 Cys-tRNA(Cys) + 6 Gln-tRNA(Gln) + 12 Glu-tRNA(Glu) + 8 Gly-tRNA(Gly) + 2 His-tRNA(His) + 14 Ile-tRNA(Ile) + 18 Leu-tRNA(Leu) + 11 Lys-tRNA(Lys) + 5 Met-tRNA(Met) + 6 Phe-tRNA(Phe) + 18 Pro-tRNA(Pro) + 15 Ser-tRNA(Ser) + 4 Thr-tRNA(Thr) + 3 Trp-tRNA(Trp) + 4 Tyr-tRNA(Tyr) + 7 Val-tRNA(Val) → 666 H+ + 666 phosphate + 333 ADP + 333 GDP + 7 tRNA(Ala) + 5 tRNA(Arg) + 9 tRNA(Asn) + 9 tRNA(Asp) + 3 tRNA(Cys) + 6 tRNA(Gln) + 12 tRNA(Glu) + 8 tRNA(Gly) + 2 tRNA(His) + 14 tRNA(Ile) + 18 tRNA(Leu) + 11 tRNA(Lys) + 5 tRNA(Met) + 6 tRNA(Phe) + 18 tRNA(Pro) + 15 tRNA(Ser) + 4 tRNA(Thr) + 3 tRNA(Trp) + 4 tRNA(Tyr) + 7 tRNA(Val) + YMR022W_peptide | cytoplasm | - | - | -
r_YMR149W_peptide_translation | 1150 H2O + 575 ATP + 575 GTP + 24 Ala-tRNA(Ala) + 8 Arg-tRNA(Arg) + 13 Asn-tRNA(Asn) + 10 Asp-tRNA(Asp) + 2 Cys-tRNA(Cys) + 7 Gln-tRNA(Gln) + 16 Glu-tRNA(Glu) + 13 Gly-tRNA(Gly) + 5 His-tRNA(His) + 29 Ile-tRNA(Ile) + 31 Leu-tRNA(Leu) + 17 Lys-tRNA(Lys) + 5 Met-tRNA(Met) + 22 Phe-tRNA(Phe) + 15 Pro-tRNA(Pro) + 21 Ser-tRNA(Ser) + 20 Thr-tRNA(Thr) + Trp-tRNA(Trp) + 7 Tyr-tRNA(Tyr) + 21 Val-tRNA(Val) → 1150 H+ + 1150 phosphate + 575 ADP + 575 GDP + 24 tRNA(Ala) + 8 tRNA(Arg) + 13 tRNA(Asn) + 10 tRNA(Asp) + 2 tRNA(Cys) + 7 tRNA(Gln) + 16 tRNA(Glu) + 13 tRNA(Gly) + 5 tRNA(His) + 29 tRNA(Ile) + 31 tRNA(Leu) + 17 tRNA(Lys) + 5 tRNA(Met) + 22 tRNA(Phe) + 15 tRNA(Pro) + 21 tRNA(Ser) + 20 tRNA(Thr) + tRNA(Trp) + 7 tRNA(Tyr) + 21 tRNA(Val) + YMR149W_peptide | cytoplasm | - | - | -
r_YMR264W_peptide_translation | 818 H2O + 409 ATP + 409 GTP + 13 Ala-tRNA(Ala) + 14 Arg-tRNA(Arg) + 16 Asn-tRNA(Asn) + 11 Asp-tRNA(Asp) + Cys-tRNA(Cys) + 11 Gln-tRNA(Gln) + 15 Glu-tRNA(Glu) + 14 Gly-tRNA(Gly) + 5 His-tRNA(His) + 6 Ile-tRNA(Ile) + 23 Leu-tRNA(Leu) + 10 Lys-tRNA(Lys) + 6 Met-tRNA(Met) + 10 Phe-tRNA(Phe) + 10 Pro-tRNA(Pro) + 13 Ser-tRNA(Ser) + 11 Thr-tRNA(Thr) + Trp-tRNA(Trp) + 2 Tyr-tRNA(Tyr) + 12 Val-tRNA(Val) → 818 H+ + 818 phosphate + 409 ADP + 409 GDP + 13 tRNA(Ala) + 14 tRNA(Arg) + 16 tRNA(Asn) + 11 tRNA(Asp) + tRNA(Cys) + 11 tRNA(Gln) + 15 tRNA(Glu) + 14 tRNA(Gly) + 5 tRNA(His) + 6 tRNA(Ile) + 23 tRNA(Leu) + 10 tRNA(Lys) + 6 tRNA(Met) + 10 tRNA(Phe) + 10 tRNA(Pro) + 13 tRNA(Ser) + 11 tRNA(Thr) + tRNA(Trp) + 2 tRNA(Tyr) + 12 tRNA(Val) + YMR264W_peptide | cytoplasm | - | - | -
r_YMR276W_peptide_translation | 1498 H2O + 749 ATP + 749 GTP + 50 Ala-tRNA(Ala) + 13 Arg-tRNA(Arg) + 36 Asn-tRNA(Asn) + 20 Asp-tRNA(Asp) + 27 Gln-tRNA(Gln) + 13 Glu-tRNA(Glu) + 33 Gly-tRNA(Gly) + 5 His-tRNA(His) + 10 Ile-tRNA(Ile) + 27 Leu-tRNA(Leu) + 8 Lys-tRNA(Lys) + 23 Met-tRNA(Met) + 15 Phe-tRNA(Phe) + 27 Pro-tRNA(Pro) + 32 Ser-tRNA(Ser) + 18 Thr-tRNA(Thr) + Trp-tRNA(Trp) + 5 Tyr-tRNA(Tyr) + 11 Val-tRNA(Val) → 1498 H+ + 1498 phosphate + 749 ADP + 749 GDP + 50 tRNA(Ala) + 13 tRNA(Arg) + 36 tRNA(Asn) + 20 tRNA(Asp) + 27 tRNA(Gln) + 13 tRNA(Glu) + 33 tRNA(Gly) + 5 tRNA(His) + 10 tRNA(Ile) + 27 tRNA(Leu) + 8 tRNA(Lys) + 23 tRNA(Met) + 15 tRNA(Phe) + 27 tRNA(Pro) + 32 tRNA(Ser) + 18 tRNA(Thr) + tRNA(Trp) + 5 tRNA(Tyr) + 11 tRNA(Val) + YMR276W_peptide | cytoplasm | - | - | -
r_YNL064C_peptide_translation | 1642 H2O + 821 ATP + 821 GTP + 30 Ala-tRNA(Ala) + 19 Arg-tRNA(Arg) + 10 Asn-tRNA(Asn) + 28 Asp-tRNA(Asp) + 11 Cys-tRNA(Cys) + 14 Gln-tRNA(Gln) + 37 Glu-tRNA(Glu) + 50 Gly-tRNA(Gly) + 7 His-tRNA(His) + 28 Ile-tRNA(Ile) + 20 Leu-tRNA(Leu) + 41 Lys-tRNA(Lys) + 7 Met-tRNA(Met) + 19 Phe-tRNA(Phe) + 23 Pro-tRNA(Pro) + 16 Ser-tRNA(Ser) + 13 Thr-tRNA(Thr) + Trp-tRNA(Trp) + 11 Tyr-tRNA(Tyr) + 25 Val-tRNA(Val) → 1642 H+ + 1642 phosphate + 821 ADP + 821 GDP + 30 tRNA(Ala) + 19 tRNA(Arg) + 10 tRNA(Asn) + 28 tRNA(Asp) + 11 tRNA(Cys) + 14 tRNA(Gln) + 37 tRNA(Glu) + 50 tRNA(Gly) + 7 tRNA(His) + 28 tRNA(Ile) + 20 tRNA(Leu) + 41 tRNA(Lys) + 7 tRNA(Met) + 19 tRNA(Phe) + 23 tRNA(Pro) + 16 tRNA(Ser) + 13 tRNA(Thr) + tRNA(Trp) + 11 tRNA(Tyr) + 25 tRNA(Val) + YNL064C_peptide | cytoplasm | - | - | -
r_YNL287W_peptide_translation | 3746 H2O + 1873 ATP + 1873 GTP + 63 Ala-tRNA(Ala) + 35 Arg-tRNA(Arg) + 58 Asn-tRNA(Asn) + 59 Asp-tRNA(Asp) + 11 Cys-tRNA(Cys) + 35 Gln-tRNA(Gln) + 69 Glu-tRNA(Glu) + 25 Gly-tRNA(Gly) + 14 His-tRNA(His) + 68 Ile-tRNA(Ile) + 111 Leu-tRNA(Leu) + 59 Lys-tRNA(Lys) + 13 Met-tRNA(Met) + 49 Phe-tRNA(Phe) + 34 Pro-tRNA(Pro) + 97 Ser-tRNA(Ser) + 53 Thr-tRNA(Thr) + 2 Trp-tRNA(Trp) + 23 Tyr-tRNA(Tyr) + 58 Val-tRNA(Val) → 3746 H+ + 3746 phosphate + 1873 ADP + 1873 GDP + 63 tRNA(Ala) + 35 tRNA(Arg) + 58 tRNA(Asn) + 59 tRNA(Asp) + 11 tRNA(Cys) + 35 tRNA(Gln) + 69 tRNA(Glu) + 25 tRNA(Gly) + 14 tRNA(His) + 68 tRNA(Ile) + 111 tRNA(Leu) + 59 tRNA(Lys) + 13 tRNA(Met) + 49 tRNA(Phe) + 34 tRNA(Pro) + 97 tRNA(Ser) + 53 tRNA(Thr) + 2 tRNA(Trp) + 23 tRNA(Tyr) + 58 tRNA(Val) + YNL287W_peptide | cytoplasm | - | - | -
r_YNR006W_peptide_translation | 2494 H2O + 1247 ATP + 1247 GTP + 30 Ala-tRNA(Ala) + 33 Arg-tRNA(Arg) + 30 Asn-tRNA(Asn) + 39 Asp-tRNA(Asp) + 10 Cys-tRNA(Cys) + 40 Gln-tRNA(Gln) + 64 Glu-tRNA(Glu) + 11 Gly-tRNA(Gly) + 12 His-tRNA(His) + 37 Ile-tRNA(Ile) + 52 Leu-tRNA(Leu) + 47 Lys-tRNA(Lys) + 12 Met-tRNA(Met) + 12 Phe-tRNA(Phe) + 48 Pro-tRNA(Pro) + 68 Ser-tRNA(Ser) + 27 Thr-tRNA(Thr) + 2 Trp-tRNA(Trp) + 19 Tyr-tRNA(Tyr) + 30 Val-tRNA(Val) → 2494 H+ + 2494 phosphate + 1247 ADP + 1247 GDP + 30 tRNA(Ala) + 33 tRNA(Arg) + 30 tRNA(Asn) + 39 tRNA(Asp) + 10 tRNA(Cys) + 40 tRNA(Gln) + 64 tRNA(Glu) + 11 tRNA(Gly) + 12 tRNA(His) + 37 tRNA(Ile) + 52 tRNA(Leu) + 47 tRNA(Lys) + 12 tRNA(Met) + 12 tRNA(Phe) + 48 tRNA(Pro) + 68 tRNA(Ser) + 27 tRNA(Thr) + 2 tRNA(Trp) + 19 tRNA(Tyr) + 30 tRNA(Val) + YNR006W_peptide | cytoplasm | - | - | -
r_YNR026C_peptide_translation | 1890 H2O + 945 ATP + 945 GTP + 31 Ala-tRNA(Ala) + 10 Arg-tRNA(Arg) + 30 Asn-tRNA(Asn) + 33 Asp-tRNA(Asp) + 3 Cys-tRNA(Cys) + 8 Gln-tRNA(Gln) + 22 Glu-tRNA(Glu) + 28 Gly-tRNA(Gly) + 11 His-tRNA(His) + 39 Ile-tRNA(Ile) + 37 Leu-tRNA(Leu) + 41 Lys-tRNA(Lys) + 8 Met-tRNA(Met) + 23 Phe-tRNA(Phe) + 10 Pro-tRNA(Pro) + 46 Ser-tRNA(Ser) + 42 Thr-tRNA(Thr) + Trp-tRNA(Trp) + 14 Tyr-tRNA(Tyr) + 35 Val-tRNA(Val) → 1890 H+ + 1890 phosphate + 945 ADP + 945 GDP + 31 tRNA(Ala) + 10 tRNA(Arg) + 30 tRNA(Asn) + 33 tRNA(Asp) + 3 tRNA(Cys) + 8 tRNA(Gln) + 22 tRNA(Glu) + 28 tRNA(Gly) + 11 tRNA(His) + 39 tRNA(Ile) + 37 tRNA(Leu) + 41 tRNA(Lys) + 8 tRNA(Met) + 23 tRNA(Phe) + 10 tRNA(Pro) + 46 tRNA(Ser) + 42 tRNA(Thr) + tRNA(Trp) + 14 tRNA(Tyr) + 35 tRNA(Val) + YNR026C_peptide | cytoplasm | - | - | -
r_YOL013C_peptide_translation | 2210 H2O + 1105 ATP + 1105 GTP + 14 Ala-tRNA(Ala) + 21 Arg-tRNA(Arg) + 33 Asn-tRNA(Asn) + 36 Asp-tRNA(Asp) + 9 Cys-tRNA(Cys) + 27 Gln-tRNA(Gln) + 27 Glu-tRNA(Glu) + 17 Gly-tRNA(Gly) + 14 His-tRNA(His) + 41 Ile-tRNA(Ile) + 71 Leu-tRNA(Leu) + 27 Lys-tRNA(Lys) + 15 Met-tRNA(Met) + 33 Phe-tRNA(Phe) + 19 Pro-tRNA(Pro) + 41 Ser-tRNA(Ser) + 52 Thr-tRNA(Thr) + 9 Trp-tRNA(Trp) + 13 Tyr-tRNA(Tyr) + 33 Val-tRNA(Val) → 2210 H+ + 2210 phosphate + 1105 ADP + 1105 GDP + 14 tRNA(Ala) + 21 tRNA(Arg) + 33 tRNA(Asn) + 36 tRNA(Asp) + 9 tRNA(Cys) + 27 tRNA(Gln) + 27 tRNA(Glu) + 17 tRNA(Gly) + 14 tRNA(His) + 41 tRNA(Ile) + 71 tRNA(Leu) + 27 tRNA(Lys) + 15 tRNA(Met) + 33 tRNA(Phe) + 19 tRNA(Pro) + 41 tRNA(Ser) + 52 tRNA(Thr) + 9 tRNA(Trp) + 13 tRNA(Tyr) + 33 tRNA(Val) + YOL013C_peptide | cytoplasm | - | - | -
r_YOL031C_peptide_translation | 1690 H2O + 845 ATP + 845 GTP + 17 Ala-tRNA(Ala) + 20 Arg-tRNA(Arg) + 37 Asn-tRNA(Asn) + 30 Asp-tRNA(Asp) + 4 Cys-tRNA(Cys) + 14 Gln-tRNA(Gln) + 32 Glu-tRNA(Glu) + 14 Gly-tRNA(Gly) + 11 His-tRNA(His) + 38 Ile-tRNA(Ile) + 49 Leu-tRNA(Leu) + 28 Lys-tRNA(Lys) + 10 Met-tRNA(Met) + 18 Phe-tRNA(Phe) + 16 Pro-tRNA(Pro) + 41 Ser-tRNA(Ser) + 15 Thr-tRNA(Thr) + 4 Trp-tRNA(Trp) + 9 Tyr-tRNA(Tyr) + 15 Val-tRNA(Val) → 1690 H+ + 1690 phosphate + 845 ADP + 845 GDP + 17 tRNA(Ala) + 20 tRNA(Arg) + 37 tRNA(Asn) + 30 tRNA(Asp) + 4 tRNA(Cys) + 14 tRNA(Gln) + 32 tRNA(Glu) + 14 tRNA(Gly) + 11 tRNA(His) + 38 tRNA(Ile) + 49 tRNA(Leu) + 28 tRNA(Lys) + 10 tRNA(Met) + 18 tRNA(Phe) + 16 tRNA(Pro) + 41 tRNA(Ser) + 15 tRNA(Thr) + 4 tRNA(Trp) + 9 tRNA(Tyr) + 15 tRNA(Val) + YOL031C_peptide | cytoplasm | - | - | -
r_YOL111C_peptide_translation | 854 H2O + 427 ATP + 427 GTP + 15 Ala-tRNA(Ala) + 3 Arg-tRNA(Arg) + 10 Asn-tRNA(Asn) + 10 Asp-tRNA(Asp) + 12 Gln-tRNA(Gln) + 14 Glu-tRNA(Glu) + 5 Gly-tRNA(Gly) + 7 His-tRNA(His) + 11 Ile-tRNA(Ile) + 26 Leu-tRNA(Leu) + 26 Lys-tRNA(Lys) + 4 Met-tRNA(Met) + 6 Phe-tRNA(Phe) + 17 Pro-tRNA(Pro) + 17 Ser-tRNA(Ser) + 15 Thr-tRNA(Thr) + 2 Trp-tRNA(Trp) + 3 Tyr-tRNA(Tyr) + 10 Val-tRNA(Val) → 854 H+ + 854 phosphate + 427 ADP + 427 GDP + 15 tRNA(Ala) + 3 tRNA(Arg) + 10 tRNA(Asn) + 10 tRNA(Asp) + 12 tRNA(Gln) + 14 tRNA(Glu) + 5 tRNA(Gly) + 7 tRNA(His) + 11 tRNA(Ile) + 26 tRNA(Leu) + 26 tRNA(Lys) + 4 tRNA(Met) + 6 tRNA(Phe) + 17 tRNA(Pro) + 17 tRNA(Ser) + 15 tRNA(Thr) + 2 tRNA(Trp) + 3 tRNA(Tyr) + 10 tRNA(Val) + YOL111C_peptide | cytoplasm | - | - | -
r_YOR007C_peptide_translation | 1390 H2O + 695 ATP + 695 GTP + 45 Ala-tRNA(Ala) + 9 Arg-tRNA(Arg) + 24 Asn-tRNA(Asn) + 24 Asp-tRNA(Asp) + Cys-tRNA(Cys) + 16 Gln-tRNA(Gln) + 31 Glu-tRNA(Glu) + 28 Gly-tRNA(Gly) + 2 His-tRNA(His) + 17 Ile-tRNA(Ile) + 25 Leu-tRNA(Leu) + 28 Lys-tRNA(Lys) + 16 Met-tRNA(Met) + 8 Phe-tRNA(Phe) + 13 Pro-tRNA(Pro) + 29 Ser-tRNA(Ser) + 8 Thr-tRNA(Thr) + 11 Tyr-tRNA(Tyr) + 12 Val-tRNA(Val) → 1390 H+ + 1390 phosphate + 695 ADP + 695 GDP + 45 tRNA(Ala) + 9 tRNA(Arg) + 24 tRNA(Asn) + 24 tRNA(Asp) + tRNA(Cys) + 16 tRNA(Gln) + 31 tRNA(Glu) + 28 tRNA(Gly) + 2 tRNA(His) + 17 tRNA(Ile) + 25 tRNA(Leu) + 28 tRNA(Lys) + 16 tRNA(Met) + 8 tRNA(Phe) + 13 tRNA(Pro) + 29 tRNA(Ser) + 8 tRNA(Thr) + 11 tRNA(Tyr) + 12 tRNA(Val) + YOR007C_peptide | cytoplasm | - | - | -
r_YOR036W_peptide_translation | 1158 H2O + 579 ATP + 579 GTP + 18 Ala-tRNA(Ala) + 18 Arg-tRNA(Arg) + 16 Asn-tRNA(Asn) + 16 Asp-tRNA(Asp) + 23 Gln-tRNA(Gln) + 31 Glu-tRNA(Glu) + 12 Gly-tRNA(Gly) + 24 Ile-tRNA(Ile) + 24 Leu-tRNA(Leu) + 18 Lys-tRNA(Lys) + 8 Met-tRNA(Met) + 14 Phe-tRNA(Phe) + 3 Pro-tRNA(Pro) + 23 Ser-tRNA(Ser) + 13 Thr-tRNA(Thr) + 2 Trp-tRNA(Trp) + 5 Tyr-tRNA(Tyr) + 21 Val-tRNA(Val) → 1158 H+ + 1158 phosphate + 579 ADP + 579 GDP + 18 tRNA(Ala) + 18 tRNA(Arg) + 16 tRNA(Asn) + 16 tRNA(Asp) + 23 tRNA(Gln) + 31 tRNA(Glu) + 12 tRNA(Gly) + 24 tRNA(Ile) + 24 tRNA(Leu) + 18 tRNA(Lys) + 8 tRNA(Met) + 14 tRNA(Phe) + 3 tRNA(Pro) + 23 tRNA(Ser) + 13 tRNA(Thr) + 2 tRNA(Trp) + 5 tRNA(Tyr) + 21 tRNA(Val) + YOR036W_peptide | cytoplasm | - | - | -
r_YOR069W_peptide_translation | 2706 H2O + 1353 ATP + 1353 GTP + 39 Ala-tRNA(Ala) + 32 Arg-tRNA(Arg) + 44 Asn-tRNA(Asn) + 46 Asp-tRNA(Asp) + 2 Cys-tRNA(Cys) + 27 Gln-tRNA(Gln) + 70 Glu-tRNA(Glu) + 29 Gly-tRNA(Gly) + 9 His-tRNA(His) + 36 Ile-tRNA(Ile) + 60 Leu-tRNA(Leu) + 59 Lys-tRNA(Lys) + 12 Met-tRNA(Met) + 32 Phe-tRNA(Phe) + 25 Pro-tRNA(Pro) + 70 Ser-tRNA(Ser) + 35 Thr-tRNA(Thr) + 6 Trp-tRNA(Trp) + 12 Tyr-tRNA(Tyr) + 31 Val-tRNA(Val) → 2706 H+ + 2706 phosphate + 1353 ADP + 1353 GDP + 39 tRNA(Ala) + 32 tRNA(Arg) + 44 tRNA(Asn) + 46 tRNA(Asp) + 2 tRNA(Cys) + 27 tRNA(Gln) + 70 tRNA(Glu) + 29 tRNA(Gly) + 9 tRNA(His) + 36 tRNA(Ile) + 60 tRNA(Leu) + 59 tRNA(Lys) + 12 tRNA(Met) + 32 tRNA(Phe) + 25 tRNA(Pro) + 70 tRNA(Ser) + 35 tRNA(Thr) + 6 tRNA(Trp) + 12 tRNA(Tyr) + 31 tRNA(Val) + YOR069W_peptide | cytoplasm | - | - | -
r_YOR085W_peptide_translation | 1406 H2O + 703 ATP + 703 GTP + 26 Ala-tRNA(Ala) + 7 Arg-tRNA(Arg) + 14 Asn-tRNA(Asn) + 12 Asp-tRNA(Asp) + 5 Cys-tRNA(Cys) + 13 Gln-tRNA(Gln) + 12 Glu-tRNA(Glu) + 8 Gly-tRNA(Gly) + 7 His-tRNA(His) + 35 Ile-tRNA(Ile) + 37 Leu-tRNA(Leu) + 21 Lys-tRNA(Lys) + 10 Met-tRNA(Met) + 33 Phe-tRNA(Phe) + 21 Pro-tRNA(Pro) + 34 Ser-tRNA(Ser) + 23 Thr-tRNA(Thr) + 4 Trp-tRNA(Trp) + 9 Tyr-tRNA(Tyr) + 20 Val-tRNA(Val) → 1406 H+ + 1406 phosphate + 703 ADP + 703 GDP + 26 tRNA(Ala) + 7 tRNA(Arg) + 14 tRNA(Asn) + 12 tRNA(Asp) + 5 tRNA(Cys) + 13 tRNA(Gln) + 12 tRNA(Glu) + 8 tRNA(Gly) + 7 tRNA(His) + 35 tRNA(Ile) + 37 tRNA(Leu) + 21 tRNA(Lys) + 10 tRNA(Met) + 33 tRNA(Phe) + 21 tRNA(Pro) + 34 tRNA(Ser) + 23 tRNA(Thr) + 4 tRNA(Trp) + 9 tRNA(Tyr) + 20 tRNA(Val) + YOR085W_peptide | cytoplasm | - | - | -
r_YOR103C_peptide_translation | 526 H2O + 263 ATP + 263 GTP + 11 Ala-tRNA(Ala) + 4 Arg-tRNA(Arg) + 6 Asn-tRNA(Asn) + 3 Asp-tRNA(Asp) + 5 Cys-tRNA(Cys) + 5 Gln-tRNA(Gln) + 3 Glu-tRNA(Glu) + 4 Gly-tRNA(Gly) + 2 His-tRNA(His) + 12 Ile-tRNA(Ile) + 16 Leu-tRNA(Leu) + 9 Lys-tRNA(Lys) + 3 Met-tRNA(Met) + 17 Phe-tRNA(Phe) + 5 Pro-tRNA(Pro) + 8 Ser-tRNA(Ser) + 8 Thr-tRNA(Thr) + 2 Tyr-tRNA(Tyr) + 8 Val-tRNA(Val) → 526 H+ + 526 phosphate + 263 ADP + 263 GDP + 11 tRNA(Ala) + 4 tRNA(Arg) + 6 tRNA(Asn) + 3 tRNA(Asp) + 5 tRNA(Cys) + 5 tRNA(Gln) + 3 tRNA(Glu) + 4 tRNA(Gly) + 2 tRNA(His) + 12 tRNA(Ile) + 16 tRNA(Leu) + 9 tRNA(Lys) + 3 tRNA(Met) + 17 tRNA(Phe) + 5 tRNA(Pro) + 8 tRNA(Ser) + 8 tRNA(Thr) + 2 tRNA(Tyr) + 8 tRNA(Val) + YOR103C_peptide | cytoplasm | - | - | -
r_YOR106W_peptide_translation | 1138 H2O + 569 ATP + 569 GTP + 9 Ala-tRNA(Ala) + 13 Arg-tRNA(Arg) + 16 Asn-tRNA(Asn) + 11 Asp-tRNA(Asp) + 4 Cys-tRNA(Cys) + 35 Gln-tRNA(Gln) + 26 Glu-tRNA(Glu) + 10 Gly-tRNA(Gly) + 10 His-tRNA(His) + 23 Ile-tRNA(Ile) + 25 Leu-tRNA(Leu) + 22 Lys-tRNA(Lys) + 4 Met-tRNA(Met) + 8 Phe-tRNA(Phe) + 8 Pro-tRNA(Pro) + 26 Ser-tRNA(Ser) + 16 Thr-tRNA(Thr) + 4 Tyr-tRNA(Tyr) + 14 Val-tRNA(Val) → 1138 H+ + 1138 phosphate + 569 ADP + 569 GDP + 9 tRNA(Ala) + 13 tRNA(Arg) + 16 tRNA(Asn) + 11 tRNA(Asp) + 4 tRNA(Cys) + 35 tRNA(Gln) + 26 tRNA(Glu) + 10 tRNA(Gly) + 10 tRNA(His) + 23 tRNA(Ile) + 25 tRNA(Leu) + 22 tRNA(Lys) + 4 tRNA(Met) + 8 tRNA(Phe) + 8 tRNA(Pro) + 26 tRNA(Ser) + 16 tRNA(Thr) + 4 tRNA(Tyr) + 14 tRNA(Val) + YOR106W_peptide | cytoplasm | - | - | -
r_YOR115C_peptide_translation | 1078 H2O + 539 ATP + 539 GTP + 7 Ala-tRNA(Ala) + 12 Arg-tRNA(Arg) + 17 Asn-tRNA(Asn) + 12 Asp-tRNA(Asp) + 2 Cys-tRNA(Cys) + 17 Gln-tRNA(Gln) + 22 Glu-tRNA(Glu) + 13 Gly-tRNA(Gly) + 8 His-tRNA(His) + 24 Ile-tRNA(Ile) + 27 Leu-tRNA(Leu) + 17 Lys-tRNA(Lys) + 10 Met-tRNA(Met) + 12 Phe-tRNA(Phe) + 13 Pro-tRNA(Pro) + 24 Ser-tRNA(Ser) + 9 Thr-tRNA(Thr) + Trp-tRNA(Trp) + 7 Tyr-tRNA(Tyr) + 15 Val-tRNA(Val) → 1078 H+ + 1078 phosphate + 539 ADP + 539 GDP + 7 tRNA(Ala) + 12 tRNA(Arg) + 17 tRNA(Asn) + 12 tRNA(Asp) + 2 tRNA(Cys) + 17 tRNA(Gln) + 22 tRNA(Glu) + 13 tRNA(Gly) + 8 tRNA(His) + 24 tRNA(Ile) + 27 tRNA(Leu) + 17 tRNA(Lys) + 10 tRNA(Met) + 12 tRNA(Phe) + 13 tRNA(Pro) + 24 tRNA(Ser) + 9 tRNA(Thr) + tRNA(Trp) + 7 tRNA(Tyr) + 15 tRNA(Val) + YOR115C_peptide | cytoplasm | - | - | -
r_YOR164C_peptide_translation | 1254 H2O + 627 ATP + 627 GTP + 18 Ala-tRNA(Ala) + 9 Arg-tRNA(Arg) + 15 Asn-tRNA(Asn) + 22 Asp-tRNA(Asp) + 2 Cys-tRNA(Cys) + 12 Gln-tRNA(Gln) + 24 Glu-tRNA(Glu) + 15 Gly-tRNA(Gly) + 7 His-tRNA(His) + 20 Ile-tRNA(Ile) + 36 Leu-tRNA(Leu) + 24 Lys-tRNA(Lys) + 7 Met-tRNA(Met) + 24 Phe-tRNA(Phe) + 6 Pro-tRNA(Pro) + 23 Ser-tRNA(Ser) + 11 Thr-tRNA(Thr) + 3 Trp-tRNA(Trp) + 19 Tyr-tRNA(Tyr) + 16 Val-tRNA(Val) → 1254 H+ + 1254 phosphate + 627 ADP + 627 GDP + 18 tRNA(Ala) + 9 tRNA(Arg) + 15 tRNA(Asn) + 22 tRNA(Asp) + 2 tRNA(Cys) + 12 tRNA(Gln) + 24 tRNA(Glu) + 15 tRNA(Gly) + 7 tRNA(His) + 20 tRNA(Ile) + 36 tRNA(Leu) + 24 tRNA(Lys) + 7 tRNA(Met) + 24 tRNA(Phe) + 6 tRNA(Pro) + 23 tRNA(Ser) + 11 tRNA(Thr) + 3 tRNA(Trp) + 19 tRNA(Tyr) + 16 tRNA(Val) + YOR164C_peptide | cytoplasm | - | - | -
r_YOR254C_peptide_translation | 2658 H2O + 1329 ATP + 1329 GTP + 34 Ala-tRNA(Ala) + 23 Arg-tRNA(Arg) + 31 Asn-tRNA(Asn) + 55 Asp-tRNA(Asp) + 7 Cys-tRNA(Cys) + 24 Gln-tRNA(Gln) + 44 Glu-tRNA(Glu) + 28 Gly-tRNA(Gly) + 13 His-tRNA(His) + 51 Ile-tRNA(Ile) + 63 Leu-tRNA(Leu) + 52 Lys-tRNA(Lys) + 10 Met-tRNA(Met) + 35 Phe-tRNA(Phe) + 36 Pro-tRNA(Pro) + 49 Ser-tRNA(Ser) + 43 Thr-tRNA(Thr) + 8 Trp-tRNA(Trp) + 21 Tyr-tRNA(Tyr) + 37 Val-tRNA(Val) → 2658 H+ + 2658 phosphate + 1329 ADP + 1329 GDP + 34 tRNA(Ala) + 23 tRNA(Arg) + 31 tRNA(Asn) + 55 tRNA(Asp) + 7 tRNA(Cys) + 24 tRNA(Gln) + 44 tRNA(Glu) + 28 tRNA(Gly) + 13 tRNA(His) + 51 tRNA(Ile) + 63 tRNA(Leu) + 52 tRNA(Lys) + 10 tRNA(Met) + 35 tRNA(Phe) + 36 tRNA(Pro) + 49 tRNA(Ser) + 43 tRNA(Thr) + 8 tRNA(Trp) + 21 tRNA(Tyr) + 37 tRNA(Val) + YOR254C_peptide | cytoplasm | - | - | -
r_YPL010W_peptide_translation | 762 H2O + 381 ATP + 381 GTP + 10 Ala-tRNA(Ala) + 6 Arg-tRNA(Arg) + 8 Asn-tRNA(Asn) + 13 Asp-tRNA(Asp) + 15 Gln-tRNA(Gln) + 15 Glu-tRNA(Glu) + 10 Gly-tRNA(Gly) + 4 His-tRNA(His) + 15 Ile-tRNA(Ile) + 24 Leu-tRNA(Leu) + 14 Lys-tRNA(Lys) + 5 Met-tRNA(Met) + 7 Phe-tRNA(Phe) + 5 Pro-tRNA(Pro) + 13 Ser-tRNA(Ser) + 7 Thr-tRNA(Thr) + Trp-tRNA(Trp) + 9 Tyr-tRNA(Tyr) + 9 Val-tRNA(Val) → 762 H+ + 762 phosphate + 381 ADP + 381 GDP + 10 tRNA(Ala) + 6 tRNA(Arg) + 8 tRNA(Asn) + 13 tRNA(Asp) + 15 tRNA(Gln) + 15 tRNA(Glu) + 10 tRNA(Gly) + 4 tRNA(His) + 15 tRNA(Ile) + 24 tRNA(Leu) + 14 tRNA(Lys) + 5 tRNA(Met) + 7 tRNA(Phe) + 5 tRNA(Pro) + 13 tRNA(Ser) + 7 tRNA(Thr) + tRNA(Trp) + 9 tRNA(Tyr) + 9 tRNA(Val) + YPL010W_peptide | cytoplasm | - | - | -
r_YPL050C_peptide_translation | 1586 H2O + 793 ATP + 793 GTP + 27 Ala-tRNA(Ala) + 16 Arg-tRNA(Arg) + 21 Asn-tRNA(Asn) + 21 Asp-tRNA(Asp) + Cys-tRNA(Cys) + 18 Gln-tRNA(Gln) + 29 Glu-tRNA(Glu) + 19 Gly-tRNA(Gly) + 16 His-tRNA(His) + 29 Ile-tRNA(Ile) + 40 Leu-tRNA(Leu) + 29 Lys-tRNA(Lys) + 12 Met-tRNA(Met) + 21 Phe-tRNA(Phe) + 18 Pro-tRNA(Pro) + 19 Ser-tRNA(Ser) + 19 Thr-tRNA(Thr) + 7 Trp-tRNA(Trp) + 19 Tyr-tRNA(Tyr) + 15 Val-tRNA(Val) → 1586 H+ + 1586 phosphate + 793 ADP + 793 GDP + 27 tRNA(Ala) + 16 tRNA(Arg) + 21 tRNA(Asn) + 21 tRNA(Asp) + tRNA(Cys) + 18 tRNA(Gln) + 29 tRNA(Glu) + 19 tRNA(Gly) + 16 tRNA(His) + 29 tRNA(Ile) + 40 tRNA(Leu) + 29 tRNA(Lys) + 12 tRNA(Met) + 21 tRNA(Phe) + 18 tRNA(Pro) + 19 tRNA(Ser) + 19 tRNA(Thr) + 7 tRNA(Trp) + 19 tRNA(Tyr) + 15 tRNA(Val) + YPL050C_peptide | cytoplasm | - | - | -
r_YPL085W_peptide_translation | 8786 H2O + 4393 ATP + 4393 GTP + 141 Ala-tRNA(Ala) + 58 Arg-tRNA(Arg) + 168 Asn-tRNA(Asn) + 135 Asp-tRNA(Asp) + 3 Cys-tRNA(Cys) + 113 Gln-tRNA(Gln) + 158 Glu-tRNA(Glu) + 95 Gly-tRNA(Gly) + 48 His-tRNA(His) + 116 Ile-tRNA(Ile) + 155 Leu-tRNA(Leu) + 162 Lys-tRNA(Lys) + 35 Met-tRNA(Met) + 59 Phe-tRNA(Phe) + 175 Pro-tRNA(Pro) + 249 Ser-tRNA(Ser) + 141 Thr-tRNA(Thr) + 16 Trp-tRNA(Trp) + 54 Tyr-tRNA(Tyr) + 115 Val-tRNA(Val) → 8786 H+ + 8786 phosphate + 4393 ADP + 4393 GDP + 141 tRNA(Ala) + 58 tRNA(Arg) + 168 tRNA(Asn) + 135 tRNA(Asp) + 3 tRNA(Cys) + 113 tRNA(Gln) + 158 tRNA(Glu) + 95 tRNA(Gly) + 48 tRNA(His) + 116 tRNA(Ile) + 155 tRNA(Leu) + 162 tRNA(Lys) + 35 tRNA(Met) + 59 tRNA(Phe) + 175 tRNA(Pro) + 249 tRNA(Ser) + 141 tRNA(Thr) + 16 tRNA(Trp) + 54 tRNA(Tyr) + 115 tRNA(Val) + YPL085W_peptide | cytoplasm | - | - | -
r_YPL094C_peptide_translation | 1102 H2O + 551 ATP + 551 GTP + 21 Ala-tRNA(Ala) + 14 Arg-tRNA(Arg) + 12 Asn-tRNA(Asn) + 8 Asp-tRNA(Asp) + 3 Cys-tRNA(Cys) + 12 Gln-tRNA(Gln) + 16 Glu-tRNA(Glu) + 17 Gly-tRNA(Gly) + 5 His-tRNA(His) + 19 Ile-tRNA(Ile) + 26 Leu-tRNA(Leu) + 29 Lys-tRNA(Lys) + 6 Met-tRNA(Met) + 15 Phe-tRNA(Phe) + 12 Pro-tRNA(Pro) + 19 Ser-tRNA(Ser) + 6 Thr-tRNA(Thr) + 3 Trp-tRNA(Trp) + 15 Tyr-tRNA(Tyr) + 17 Val-tRNA(Val) → 1102 H+ + 1102 phosphate + 551 ADP + 551 GDP + 21 tRNA(Ala) + 14 tRNA(Arg) + 12 tRNA(Asn) + 8 tRNA(Asp) + 3 tRNA(Cys) + 12 tRNA(Gln) + 16 tRNA(Glu) + 17 tRNA(Gly) + 5 tRNA(His) + 19 tRNA(Ile) + 26 tRNA(Leu) + 29 tRNA(Lys) + 6 tRNA(Met) + 15 tRNA(Phe) + 12 tRNA(Pro) + 19 tRNA(Ser) + 6 tRNA(Thr) + 3 tRNA(Trp) + 15 tRNA(Tyr) + 17 tRNA(Val) + YPL094C_peptide | cytoplasm | - | - | -
r_YPL096W_peptide_translation | 1458 H2O + 729 ATP + 729 GTP + 12 Ala-tRNA(Ala) + 19 Arg-tRNA(Arg) + 26 Asn-tRNA(Asn) + 25 Asp-tRNA(Asp) + 14 Cys-tRNA(Cys) + 18 Gln-tRNA(Gln) + 28 Glu-tRNA(Glu) + 21 Gly-tRNA(Gly) + 7 His-tRNA(His) + 21 Ile-tRNA(Ile) + 29 Leu-tRNA(Leu) + 31 Lys-tRNA(Lys) + 5 Met-tRNA(Met) + 19 Phe-tRNA(Phe) + 9 Pro-tRNA(Pro) + 24 Ser-tRNA(Ser) + 13 Thr-tRNA(Thr) + 8 Trp-tRNA(Trp) + 17 Tyr-tRNA(Tyr) + 18 Val-tRNA(Val) → 1458 H+ + 1458 phosphate + 729 ADP + 729 GDP + 12 tRNA(Ala) + 19 tRNA(Arg) + 26 tRNA(Asn) + 25 tRNA(Asp) + 14 tRNA(Cys) + 18 tRNA(Gln) + 28 tRNA(Glu) + 21 tRNA(Gly) + 7 tRNA(His) + 21 tRNA(Ile) + 29 tRNA(Leu) + 31 tRNA(Lys) + 5 tRNA(Met) + 19 tRNA(Phe) + 9 tRNA(Pro) + 24 tRNA(Ser) + 13 tRNA(Thr) + 8 tRNA(Trp) + 17 tRNA(Tyr) + 18 tRNA(Val) + YPL096W_peptide | cytoplasm | - | - | -
r_YPL195W_peptide_translation | 3734 H2O + 1867 ATP + 1867 GTP + 40 Ala-tRNA(Ala) + 38 Arg-tRNA(Arg) + 59 Asn-tRNA(Asn) + 70 Asp-tRNA(Asp) + 12 Cys-tRNA(Cys) + 31 Gln-tRNA(Gln) + 87 Glu-tRNA(Glu) + 25 Gly-tRNA(Gly) + 7 His-tRNA(His) + 71 Ile-tRNA(Ile) + 109 Leu-tRNA(Leu) + 85 Lys-tRNA(Lys) + 23 Met-tRNA(Met) + 43 Phe-tRNA(Phe) + 30 Pro-tRNA(Pro) + 82 Ser-tRNA(Ser) + 38 Thr-tRNA(Thr) + 5 Trp-tRNA(Trp) + 23 Tyr-tRNA(Tyr) + 55 Val-tRNA(Val) → 3734 H+ + 3734 phosphate + 1867 ADP + 1867 GDP + 40 tRNA(Ala) + 38 tRNA(Arg) + 59 tRNA(Asn) + 70 tRNA(Asp) + 12 tRNA(Cys) + 31 tRNA(Gln) + 87 tRNA(Glu) + 25 tRNA(Gly) + 7 tRNA(His) + 71 tRNA(Ile) + 109 tRNA(Leu) + 85 tRNA(Lys) + 23 tRNA(Met) + 43 tRNA(Phe) + 30 tRNA(Pro) + 82 tRNA(Ser) + 38 tRNA(Thr) + 5 tRNA(Trp) + 23 tRNA(Tyr) + 55 tRNA(Val) + YPL195W_peptide | cytoplasm | - | - | -
r_YPL210C_peptide_translation | 2566 H2O + 1283 ATP + 1283 GTP + 29 Ala-tRNA(Ala) + 27 Arg-tRNA(Arg) + 40 Asn-tRNA(Asn) + 37 Asp-tRNA(Asp) + 7 Cys-tRNA(Cys) + 38 Gln-tRNA(Gln) + 39 Glu-tRNA(Glu) + 27 Gly-tRNA(Gly) + 11 His-tRNA(His) + 39 Ile-tRNA(Ile) + 84 Leu-tRNA(Leu) + 76 Lys-tRNA(Lys) + 9 Met-tRNA(Met) + 26 Phe-tRNA(Phe) + 14 Pro-tRNA(Pro) + 50 Ser-tRNA(Ser) + 29 Thr-tRNA(Thr) + 5 Trp-tRNA(Trp) + 20 Tyr-tRNA(Tyr) + 34 Val-tRNA(Val) → 2566 H+ + 2566 phosphate + 1283 ADP + 1283 GDP + 29 tRNA(Ala) + 27 tRNA(Arg) + 40 tRNA(Asn) + 37 tRNA(Asp) + 7 tRNA(Cys) + 38 tRNA(Gln) + 39 tRNA(Glu) + 27 tRNA(Gly) + 11 tRNA(His) + 39 tRNA(Ile) + 84 tRNA(Leu) + 76 tRNA(Lys) + 9 tRNA(Met) + 26 tRNA(Phe) + 14 tRNA(Pro) + 50 tRNA(Ser) + 29 tRNA(Thr) + 5 tRNA(Trp) + 20 tRNA(Tyr) + 34 tRNA(Val) + YPL210C_peptide | cytoplasm | - | - | -
r_YPL218W_peptide_translation | 766 H2O + 383 ATP + 383 GTP + 16 Ala-tRNA(Ala) + 10 Arg-tRNA(Arg) + 10 Asn-tRNA(Asn) + 12 Asp-tRNA(Asp) + Cys-tRNA(Cys) + 6 Gln-tRNA(Gln) + 12 Glu-tRNA(Glu) + 15 Gly-tRNA(Gly) + 4 His-tRNA(His) + 10 Ile-tRNA(Ile) + 26 Leu-tRNA(Leu) + 8 Lys-tRNA(Lys) + 5 Met-tRNA(Met) + 12 Phe-tRNA(Phe) + 7 Pro-tRNA(Pro) + 7 Ser-tRNA(Ser) + 9 Thr-tRNA(Thr) + 6 Trp-tRNA(Trp) + 3 Tyr-tRNA(Tyr) + 12 Val-tRNA(Val) → 766 H+ + 766 phosphate + 383 ADP + 383 GDP + 16 tRNA(Ala) + 10 tRNA(Arg) + 10 tRNA(Asn) + 12 tRNA(Asp) + tRNA(Cys) + 6 tRNA(Gln) + 12 tRNA(Glu) + 15 tRNA(Gly) + 4 tRNA(His) + 10 tRNA(Ile) + 26 tRNA(Leu) + 8 tRNA(Lys) + 5 tRNA(Met) + 12 tRNA(Phe) + 7 tRNA(Pro) + 7 tRNA(Ser) + 9 tRNA(Thr) + 6 tRNA(Trp) + 3 tRNA(Tyr) + 12 tRNA(Val) + YPL218W_peptide | cytoplasm | - | - | -
r_YPL243W_peptide_translation | 2402 H2O + 1201 ATP + 1201 GTP + 33 Ala-tRNA(Ala) + 26 Arg-tRNA(Arg) + 41 Asn-tRNA(Asn) + 34 Asp-tRNA(Asp) + 4 Cys-tRNA(Cys) + 28 Gln-tRNA(Gln) + 45 Glu-tRNA(Glu) + 20 Gly-tRNA(Gly) + 11 His-tRNA(His) + 38 Ile-tRNA(Ile) + 83 Leu-tRNA(Leu) + 61 Lys-tRNA(Lys) + 8 Met-tRNA(Met) + 19 Phe-tRNA(Phe) + 15 Pro-tRNA(Pro) + 43 Ser-tRNA(Ser) + 35 Thr-tRNA(Thr) + 4 Trp-tRNA(Trp) + 26 Tyr-tRNA(Tyr) + 26 Val-tRNA(Val) → 2402 H+ + 2402 phosphate + 1201 ADP + 1201 GDP + 33 tRNA(Ala) + 26 tRNA(Arg) + 41 tRNA(Asn) + 34 tRNA(Asp) + 4 tRNA(Cys) + 28 tRNA(Gln) + 45 tRNA(Glu) + 20 tRNA(Gly) + 11 tRNA(His) + 38 tRNA(Ile) + 83 tRNA(Leu) + 61 tRNA(Lys) + 8 tRNA(Met) + 19 tRNA(Phe) + 15 tRNA(Pro) + 43 tRNA(Ser) + 35 tRNA(Thr) + 4 tRNA(Trp) + 26 tRNA(Tyr) + 26 tRNA(Val) + YPL243W_peptide | cytoplasm | - | - | -